AGORA2 Enterococcus faecalis SF350: Fatty acid oxidation
Organism: Enterococcus faecalis SF350
3 reactions and 5 genes.

reaction | equation | compartment | EC | gene rule | PMID
Acetyl Coenzyme A Carboxylase | Acetyl-CoA + ATP + Bicarbonate => ADP + H+ + Malonyl-CoA + phosphate | cytosol | 6.4.1.2 | WUG_RS13365 | -
Malonyl Coenzyme A-Acp Transacylase | acyl carrier protein + Malonyl-CoA <=> CoA + Malonyl-[acyl-carrier protein] | cytosol | 2.3.1.85 | WUG_RS11930 | -
Acetyl Coenzyme A Acp Transacylase | acyl carrier protein + Acetyl-CoA <=> Acetyl-ACP + CoA | cytosol | 2.3.1.38 | (WUG_RS11920 or WUG_RS14685) and WUG_RS11945 | -